# Nicotinate and nicotinamide metabolism - Treponema paraluiscuniculi L2
KEGG pathway tpaa00760
Organism: Treponema paraluiscuniculi L2 (Prokaryotes > Bacteria > Spirochaetota > Treponema)
Derived from the reference map by orthology, which does not show that the pathway is active here.
Only part of this genome's gene assignments is listed here.
Class: Metabolism > Metabolism of cofactors and vitamins

## Reactions
* Nicotinate D-ribonucleotide <=> Deamino-NAD+. ATP + Nicotinate D-ribonucleotide <=> Diphosphate + Deamino-NAD+ (R03005, EC 2.7.7.18). Catalysed by nicotinate-nucleotide adenylyltransferase: nadD (TPLL2_0741).
* Deamino-NAD+ => NAD+. ATP + Deamino-NAD+ + L-Glutamine + H2O <=> AMP + Diphosphate + NAD+ + L-Glutamate (R00257, EC 6.3.5.1). Catalysed by NAD+ synthase (glutamine-hydrolysing): nadE (TPLL2_0780).
* Nicotinate D-ribonucleotide <=> Nicotinate. Nicotinate D-ribonucleotide + Diphosphate + ADP + Orthophosphate <=> Nicotinate + 5-Phospho-alpha-D-ribose 1-diphosphate + ATP + H2O + H+ (R01724, EC 6.3.4.21). Catalysed by nicotinate phosphoribosyltransferase: pncB (TPLL2_0628).
* Nicotinate D-ribonucleotide => Nicotinate D-ribonucleoside. Nicotinate D-ribonucleotide + H2O <=> Nicotinate D-ribonucleoside + Orthophosphate (R03346, EC 3.1.3.5). Catalysed by 5'/3'-nucleotidase: surE (TPLL2_0419); 5'-nucleotidase / UDP-sugar diphosphatase: ushA (TPLL2_0104).
* Nicotinate D-ribonucleoside <=> Nicotinate. Nicotinate D-ribonucleoside + Orthophosphate <=> Nicotinate + alpha-D-Ribose 1-phosphate + H+ (R02295, EC 2.4.2.1). Catalysed by purine-nucleoside phosphorylase: deoD (TPLL2_0734).
* Nicotinamide D-ribonucleotide <=> NAD+. ATP + Nicotinamide D-ribonucleotide <=> Diphosphate + NAD+ (R00137, EC 2.7.7.18). Catalysed by nicotinate-nucleotide adenylyltransferase: nadD.
* NAD+ => NADP+. ATP + NAD+ <=> ADP + NADP+ (R00104, EC 2.7.1.23). Catalysed by NAD+ kinase: ppnK (TPLL2_0441).
* Nicotinamide D-ribonucleotide => Nicotinamide-beta-riboside. Nicotinamide D-ribonucleotide + H2O <=> Nicotinamide-beta-riboside + Orthophosphate (R02323, EC 3.1.3.5). Catalysed by 5'/3'-nucleotidase: surE; 5'-nucleotidase / UDP-sugar diphosphatase: ushA.
* Nicotinamide-beta-riboside <=> Nicotinamide. Nicotinamide-beta-riboside + Orthophosphate <=> Nicotinamide + alpha-D-Ribose 1-phosphate (R02294, EC 2.4.2.1). Catalysed by purine-nucleoside phosphorylase: deoD.
